Arginine and proline metabolism in an organism or community that the file does not name
Subsystem of SRR9206030.asm1 (Gibbons-Lab/2021_microbiome_course_data), a genome-scale metabolic model of an organism or community that the file does not name. It holds 29 reactions and 20 genes.
The model file names no subsystems; reactions are grouped by the subsystem or pathway that their identifiers have in BiGG, VMH, KEGG or MetaCyc, so a group may be only a fragment of its pathway.

1. 4-aminobutyrate transaminase, EC 2.6.1.19
   4-Aminobutanoate + 2-Oxoglutarate => L-Glutamate + Succinic semialdehyde  (cytosol)
   Genes: k141_34_14 or k141_73_47

2. N-acetylglutamate synthase, EC 2.3.1.1
   Acetyl-CoA + L-Glutamate => N-Acetyl-L-glutamate + CoA + H+  (cytosol)

3. Acetylglutamate kinase, EC 2.7.2.8
   N-Acetyl-L-glutamate + ATP => N-Acetyl-L-glutamyl 5-phosphate + ADP  (cytosol)
   Genes: k141_120_89

4. N-acetyl-g-glutamyl-phosphate reductase, EC 1.2.1.38
   N-Acetyl-L-glutamate 5-semialdehyde + NADP+ + Phosphate <=> N-Acetyl-L-glutamyl 5-phosphate + H+ + NADPH  (cytosol)
   Genes: k141_73_46

5. Acetylornithine transaminase, EC 2.6.1.11
   N2-Acetyl-L-ornithine + 2-Oxoglutarate <=> N-Acetyl-L-glutamate 5-semialdehyde + L-Glutamate  (cytosol)
   Genes: k141_73_47

6. N-acetylornithine deacetylase
   N-Acetyl-L-glutamate 5-semialdehyde + H2O => Acetate + L-Glutamate 5-semialdehyde  (cytosol)
   Genes: k141_73_257

7. L-glutamate 5-semialdehyde dehydratase (spontaneous)
   L-Glutamate 5-semialdehyde => 1-Pyrroline-5-carboxylate + H2O + H+  (cytosol)
   Genes: none (spontaneous)

8. Pyrroline-5-carboxylate reductase, EC 1.5.1.2
   1-Pyrroline-5-carboxylate + 2 H+ + NADPH => NADP+ + L-Proline  (cytosol)
   Genes: k141_65_65

9. Pyrroline-5-carboxylate reductase(nadh), EC 1.5.1.2, 1.5.99.8
   1-Pyrroline-5-carboxylate + 2 H+ + NADH => NAD+ + L-Proline  (cytosol)
   Genes: k141_65_65 or k141_73_48

10. Ornithine transaminase, EC 2.6.1.13
   2-Oxoglutarate + Ornithine <=> L-Glutamate 5-semialdehyde + L-Glutamate  (cytosol)
   Genes: k141_73_47

11. Glutamate 5-kinase, EC 2.7.2.11
   ATP + L-Glutamate => ADP + L-Glutamate 5-phosphate  (cytosol)
   Genes: k141_73_93 or k141_73_96

12. Glutamate-5-semialdehyde dehydrogenase, EC 1.2.1.41
   L-Glutamate 5-phosphate + H+ + NADPH => L-Glutamate 5-semialdehyde + NADP+ + Phosphate  (cytosol)
   Genes: k141_73_96

13. Glutamate 5 semialdehyde dehydrogenase, EC 1.2.1.41
   L-Glutamate 5-phosphate + H+ + NADH => L-Glutamate 5-semialdehyde + NAD+ + Phosphate  (cytosol)
   Genes: k141_73_96

14. Aminopeptidase (pro-gly)
   H2O + L-Prolinylglycine => Glycine + L-Proline  (cytosol)
   Genes: k141_74_206 or k141_86_137

15. Arginine decarboxylase, EC 4.1.1.19
   L-Arginine + H+ => Agmatine + CO2  (periplasm)
   Genes: k141_120_88

16. Carbamoyl-phosphate synthase (glutamine-hydrolysing), EC 6.3.5.5
   2 ATP + L-Glutamine + H2O + Bicarbonate => 2 ADP + Carbamoyl phosphate + L-Glutamate + 2 H+ + Phosphate  (cytosol)
   Genes: k141_94_126 or k141_94_127 or (k141_61_31 and k141_94_126) or (k141_94_126 and k141_94_127)

17. Ornithine carbamoyltransferase, EC 2.1.3.3
   Carbamoyl phosphate + Ornithine <=> L-Citrulline + H+ + Phosphate  (cytosol)
   Genes: k141_73_97

18. Argininosuccinate synthase, EC 6.3.4.5
   L-Aspartate + ATP + L-Citrulline => AMP + N(omega)-(L-Arginino)succinate + H+ + Diphosphate  (cytosol)
   Genes: k141_73_45 or k141_73_79

19. Argininosuccinate lyase, EC 4.3.2.1
   N(omega)-(L-Arginino)succinate <=> L-Arginine + Fumarate  (cytosol)
   Genes: k141_73_79

20. Arginine decarboxylase, EC 4.1.1.19
   L-Arginine + H+ => Agmatine + CO2  (cytosol)
   Genes: k141_120_88

21. L Arginine pyruvate transaminase, EC 2.6.1.84
   L-Arginine + Pyruvate <=> 2-Oxoarginine + L-Alanine  (cytosol)
   Genes: k141_59_25

22. 5-methylthioribose kinase, EC 2.7.1.100
   5-Methylthio-D-ribose + ATP => 5-Methylthio-5-deoxy-D-ribose 1-phosphate + ADP + H+  (cytosol)

23. 5-methylthioribose-1-phosphate isomerase, EC 5.3.1.23
   5-Methylthio-5-deoxy-D-ribose 1-phosphate <=> 5-Methylthio-5-deoxy-D-ribulose 1-phosphate  (cytosol)

24. 5-Methylthio-5-deoxy-D-ribulose 1-phosphate dehydratase, EC 4.2.1.109
   5-Methylthio-5-deoxy-D-ribulose 1-phosphate => 2,3-diketo-5-methylthio-1-phosphopentane + H2O  (cytosol)

25. L erythro 4 Hydroxyglutamate2 oxoglutarate aminotransferase, EC 2.6.1.23
   2-Oxoglutarate + L erythro 4 Hydroxyglutamate => 4 Hydroxy 2 oxoglutarate + L-Glutamate  (cytosol)
   Genes: k141_34_70 or k141_59_25

26. Trans-4-Hydroxy-L-proline:NAD+ 5-oxidoreductase Arginine and proline metabolism EC:1.5.1.2, EC 1.5.1.12
   Trans 4 Hydroxy L proline + NAD+ <=> L 1 Pyrroline 3 hydroxy 5 carboxylate + 2 H+ + NADH  (cytosol)

27. L-1-pyrroline-3-hydroxy-5-carboxylate dehydrogenase, EC 1.2.1.88, 1.5.1.12
   L 1 Pyrroline 3 hydroxy 5 carboxylate + 2 H2O + NAD+ => L erythro 4 Hydroxyglutamate + H+ + NADH  (cytosol)

28. PY5CCR
   L 1 Pyrroline 3 hydroxy 5 carboxylate + NADH + 2 H+ => Trans 4 Hydroxy L proline + NAD+  (cytosol)
   Genes: k141_65_65

29. PY5CCR2
   L 1 Pyrroline 3 hydroxy 5 carboxylate + NADPH + 2 H+ => Trans 4 Hydroxy L proline + NADP+  (cytosol)
   Genes: k141_65_65